SRR9220378.asm1 (Gibbons-Lab/2021_microbiome_course_data): Murein Recycling
Organism: an organism or community that the file does not name
26 reactions and 10 genes.
The model file names no subsystems; reactions are grouped by the subsystem or pathway that their identifiers have in BiGG, VMH, KEGG or MetaCyc, so a group may be only a fragment of its pathway.

1. D-alanine-D-alanine dipeptidase (ALAALAD), EC 3.4.13.22
   D-Alanyl-D-alanine + H2O => 2 D-Alanine  (cytosol)
   Genes: k141_12_289
   Rhea 20661, 20662; KEGG R07651; MetaNetX MNXR95675

2. L-alanyl-gamma-L-glutamate peptidase (LALGP), EC 3.4.13.18
   L-alanine-L-glutamate + H2O => L-Alanine + L-Glutamate  (cytosol)
   Rhea 29335, 29336; MetaNetX MNXR101011

3. Murein D,D-endopeptidase (murein3px4p) (periplasm) (MDDEP2pp)
   H2O + Two disacharide linked murein units, tripeptide crosslinked tetrapeptide (A2pm->D-ala) (middle of chain) => Two linked disacharide tetrapeptide and tripeptide murein units (uncrosslinked, middle of chain)  (periplasm)
   MetaNetX MNXR101435

4. Murein lytic transglycosylase (murein4p3p) (periplasm) (MLTGY2pp)
   Two linked disacharide tetrapeptide and tripeptide murein units (uncrosslinked, middle of chain) => N-Acetyl-D-glucosamine(anhydrous)N-Acetylmuramyl-tripeptide + N-Acetyl-D-glucosamine(anhydrous)N-Acetylmuramyl-tetrapeptide  (periplasm)
   Genes: k141_6_110
   MetaNetX MNXR143246

5. N-Acetyl-D-glucosamine(anhydrous)N-Acetylmuramyl-tripeptide amidase (periplasm) (AGM3PApp)
   N-Acetyl-D-glucosamine(anhydrous)N-Acetylmuramyl-tripeptide + H2O => L-alanine-D-glutamate-meso-2,6-diaminoheptanedioate + N-Acetyl-D-glucosamine(anhydrous)N-Acetylmuramic acid  (periplasm)
   MetaNetX MNXR95543

6. Tripeptide (LalaDgluMdap) transport via ABC system (periplasm) (3PEPTabcpp)
   L-alanine-D-glutamate-meso-2,6-diaminoheptanedioate [periplasm] + ATP [cytosol] + H2O [cytosol] => L-alanine-D-glutamate-meso-2,6-diaminoheptanedioate [cytosol] + ADP [cytosol] + H+ [cytosol] + Phosphate [cytosol]
   Genes: k141_11_68 or (k141_11_40 and k141_11_68 and k141_16_528) or (k141_11_68 and k141_11_70 and k141_16_528) or (k141_11_68 and k141_16_528 and k141_16_530) or (k141_11_70 and k141_16_527 and k141_16_528) or (k141_16_527 and k141_16_528 and k141_16_530)
   MetaNetX MNXR94970

7. UDP-N-acetylmuramate:L-alanyl-gamma-D-glutamyl-meso-diaminopimelate ligase (UM3PL)
   L-alanine-D-glutamate-meso-2,6-diaminoheptanedioate + ATP + UDP-N-acetylmuramate => ADP + H+ + Phosphate + UDP-N-acetylmuramoyl-L-alanyl-D-gamma-glutamyl-meso-2,6-diaminopimelate  (cytosol)
   Genes: k141_11_78
   MetaNetX MNXR143440

8. GlcNAc-anhMurNAc tripeptide transport in via proton symport (periplasm) (AGM3Pt2pp)
   N-Acetyl-D-glucosamine(anhydrous)N-Acetylmuramyl-tripeptide [periplasm] + H+ [periplasm] => N-Acetyl-D-glucosamine(anhydrous)N-Acetylmuramyl-tripeptide [cytosol] + H+ [cytosol]
   MetaNetX MNXR95545

9. N-Acetyl-D-glucosamine(anhydrous)N-Acetylmuramyl-tripeptide amidase (AGM3PA)
   N-Acetyl-D-glucosamine(anhydrous)N-Acetylmuramyl-tripeptide + H2O => L-alanine-D-glutamate-meso-2,6-diaminoheptanedioate + N-Acetyl-D-glucosamine(anhydrous)N-Acetylmuramic acid  (cytosol)
   MetaNetX MNXR95543

10. N-Acetyl-D-glucosamine(anhydrous)N-Acetylmuramyl beta -1,4-N-acetylglucosaminidase (AGMH)
   N-Acetyl-D-glucosamine(anhydrous)N-Acetylmuramic acid + H2O => N-Acetyl-D-glucosamine + 1,6-anhydrous-N-Acetylmuramate  (cytosol)
   Genes: k141_8_22
   MetaNetX MNXR95550

11. N-acetylglucosamine kinase (ACGAMK), EC 2.7.1.59
   N-Acetyl-D-glucosamine + ATP => N-Acetyl-D-glucosamine 6-phosphate + ADP + H+  (cytosol)
   Rhea 17417, 17418; KEGG R01201; MetaNetX MNXR95249

12. 1,6-anhydrous-N-Acetylmuramate kinase (ANHMK)
   1,6-anhydrous-N-Acetylmuramate + ATP + H2O => N-acetylmuramate 6-phosphate + ADP + H+  (cytosol)
   MetaNetX MNXR95840

13. N-Acetyl-D-glucosamine(anhydrous)N-Acetylmuramyl-tripeptide beta -1,4-N-acetylglucosaminidase (AGM3PH)
   N-Acetyl-D-glucosamine(anhydrous)N-Acetylmuramyl-tripeptide + H2O => N-Acetyl-D-glucosamine + 1,6-anhydrous-N-Acetylmuramyl-tripeptide  (cytosol)
   Genes: k141_8_22
   MetaNetX MNXR95544

14. Anhydrous-N-Acetylmuramyl-tripeptide amidase (AM3PA)
   1,6-anhydrous-N-Acetylmuramyl-tripeptide + H2O => L-alanine-D-glutamate-meso-2,6-diaminoheptanedioate + 1,6-anhydrous-N-Acetylmuramate  (cytosol)
   MetaNetX MNXR95792

15. N-Acetyl-D-glucosamine(anhydrous)N-Acetylmuramyl-tetrapeptide amidase (periplasm) (AGM4PApp)
   N-Acetyl-D-glucosamine(anhydrous)N-Acetylmuramyl-tetrapeptide + H2O => L-alanine-D-glutamate-meso-2,6-diaminoheptanedioate-D-alanine + N-Acetyl-D-glucosamine(anhydrous)N-Acetylmuramic acid  (periplasm)
   MetaNetX MNXR95546

16. Tetrapeptide (LalaDgluMdapDala) transport via ABC system (periplasm) (4PEPTabcpp)
   L-alanine-D-glutamate-meso-2,6-diaminoheptanedioate-D-alanine [periplasm] + ATP [cytosol] + H2O [cytosol] => L-alanine-D-glutamate-meso-2,6-diaminoheptanedioate-D-alanine [cytosol] + ADP [cytosol] + H+ [cytosol] + Phosphate [cytosol]
   Genes: k141_11_68 or (k141_11_40 and k141_11_68 and k141_16_528) or (k141_11_68 and k141_11_70 and k141_16_528) or (k141_11_68 and k141_16_528 and k141_16_530) or (k141_11_70 and k141_16_527 and k141_16_528) or (k141_16_527 and k141_16_528 and k141_16_530)
   MetaNetX MNXR95050

17. UDP-N-acetylmuramate:L-alanyl-gamma-D-glutamyl-meso-diaminopimelate-D-alanine ligase (UM4PL)
   L-alanine-D-glutamate-meso-2,6-diaminoheptanedioate-D-alanine + ATP + UDP-N-acetylmuramate => ADP + H+ + Phosphate + UDP-N-acetylmuramoyl-L-alanyl-D-gamma-glutamyl-meso-2,6-diaminopimelate-D-alanine  (cytosol)
   Genes: k141_11_78
   MetaNetX MNXR143441

18. UDP-N-acetylmuramoyl-L-alanyl-D-gamma-glutamyl-meso-2,6-diaminopimelate-D-alanine L,D-carboxypeptidase (UM4PCP)
   H2O + UDP-N-acetylmuramoyl-L-alanyl-D-gamma-glutamyl-meso-2,6-diaminopimelate-D-alanine => D-Alanine + UDP-N-acetylmuramoyl-L-alanyl-D-gamma-glutamyl-meso-2,6-diaminopimelate  (cytosol)
   MetaNetX MNXR105116

19. GlcNAc-anhMurNAc tetrapeptide transport in via proton symport (periplasm) (AGM4Pt2pp)
   N-Acetyl-D-glucosamine(anhydrous)N-Acetylmuramyl-tetrapeptide [periplasm] + H+ [periplasm] => N-Acetyl-D-glucosamine(anhydrous)N-Acetylmuramyl-tetrapeptide [cytosol] + H+ [cytosol]
   MetaNetX MNXR95549

20. N-Acetyl-D-glucosamine(anhydrous)N-Acetylmuramyl-tetrapeptide beta -1,4-N-acetylglucosaminidase (AGM4PH)
   N-Acetyl-D-glucosamine(anhydrous)N-Acetylmuramyl-tetrapeptide + H2O => N-Acetyl-D-glucosamine + 1,6-anhydrous-N-Acetylmuramyl-tetrapeptide  (cytosol)
   Genes: k141_8_22
   MetaNetX MNXR95548

21. Anhydrous-N-Acetylmuramyl-tetrapeptide amidase (AM4PA)
   1,6-anhydrous-N-Acetylmuramyl-tetrapeptide + H2O => L-alanine-D-glutamate-meso-2,6-diaminoheptanedioate-D-alanine + 1,6-anhydrous-N-Acetylmuramate  (cytosol)
   MetaNetX MNXR95793

22. Murein D,D-endopeptidase (murein5px4p) (periplasm) (MDDEP3pp)
   H2O + Two disacharide linked murein units, pentapeptide crosslinked tetrapeptide (A2pm->D-ala) (middle of chain) => Two linked disacharide pentapeptide and tetrapeptide murein units (uncrosslinked, middle of chain)  (periplasm)
   MetaNetX MNXR101436

23. Murein L,D-endopeptidase (murein3px3p) (periplasm) (MLDEP1pp)
   H2O + Two disacharide linked murein units, tripeptide crosslinked tripeptide (A2pm->A2pm) (middle of chain) => Two linked disacharide tripeptide murein units (uncrosslinked, middle of chain)  (periplasm)
   MetaNetX MNXR143242

24. Murein lytic transglycosylase (murein3p3p) (periplasm) (MLTGY3pp)
   Two linked disacharide tripeptide murein units (uncrosslinked, middle of chain) => 2 N-Acetyl-D-glucosamine(anhydrous)N-Acetylmuramyl-tripeptide  (periplasm)
   Genes: k141_6_110
   MetaNetX MNXR143247

25. Murein L,D-endopeptidase (murein5px3p) (periplasm) (MLDEP2pp)
   H2O + Two disacharide linked murein units, pentapeptide corsslinked tripeptide (A2pm->A2pm) (middle of chain) => Two linked disacharide pentapeptide and tripeptide murein units (uncrosslinked, middle of chain)  (periplasm)
   MetaNetX MNXR143243

26. Murein lytic transglycosylase (murein4p4p) (periplasm) (MLTGY1pp)
   Two linked disacharide tetrapeptide murein units (uncrosslinked, middle of chain) => 2 N-Acetyl-D-glucosamine(anhydrous)N-Acetylmuramyl-tetrapeptide  (periplasm)
   Genes: k141_6_110
   MetaNetX MNXR143245

Genes: k141_11_68, k141_11_40, k141_16_528, k141_11_70, k141_16_530, k141_16_527, k141_8_22, k141_12_289, k141_6_110, k141_11_78